Path2Models BMID000000142481: Purine metabolism
Organism: Listeria monocytogenes N53-1
74 reactions and 57 genes.
The model assigns no subsystems; reactions are grouped by the KEGG pathway of their KEGG reaction, so a group may be only a fragment of its pathway. Arrows are two-way because the pipeline did not curate directions.

1. ATP:pyruvate 2-O-phosphotransferase (MNXR4545_i), EC 2.7.1.40
   pyruvate + ATP ⇌ H(+) + ADP + phosphoenolpyruvate  (intracellular)
   Genes: BN419_1837 or BN419_2318 or BN419_0475 or BN419_0477

2. GTP:pyruvate 2-O-phosphotransferase (MNXR59149_i), EC 2.7.1.40
   H(+) + pyruvate + GTP ⇌ H(+) + GDP(2-) + phosphoenolpyruvate  (intracellular)
   Genes: BN419_1837 or BN419_2318

3. 2'-Deoxyguanosine 5'-diphosphate:oxidized-thioredoxin 2'-oxidoreductase (MNXR55888_i), EC 1.17.4.1
   thioredoxin + GDP(2-) ⇌ thioredoxin disulfide + H2O + dGDP  (intracellular)
   Genes: BN419_2598 or BN419_2599

4. ATP:dGMP phosphotransferase (MNXR55214_i), EC 2.7.4.12, 2.7.4.8
   dGDP + ADP ⇌ ATP + dGMP(2-)  (intracellular)
   Genes: BN419_2200

5. 2'-Deoxyguanosine 5'-monophosphate phosphohydrolase (MNXR3881_i), EC 3.1.3.2, 3.1.3.31, 3.1.3.5, 3.1.3.6, 3.6.1.11
   H2O + dGMP(2-) ⇌ 2'-deoxyguanosine + phosphate  (intracellular)
   Genes: BN419_0141

6. Deoxyguanosine:orthophosphate ribosyltransferase (MNXR4525_i), EC 2.4.2.1, 2.4.2.4
   guanine + 2-deoxy-alpha-D-ribose 1-phosphate(2-) ⇌ 2'-deoxyguanosine + phosphate  (intracellular)
   Genes: BN419_2235 or BN419_2345

7. dGTP triphosphohydrolase (MNXR3905_i), EC 3.1.5.1
   H2O + dGTP(3-) ⇌ H(+) + triphosphate(4-) + 2'-deoxyguanosine  (intracellular)
   Genes: BN419_3152

8. ATP:deoxyguanosine 5'-phosphotransferase (MNXR1527_i), EC 2.7.1.113, 2.7.1.74
   H(+) + dGMP(2-) + ADP ⇌ ATP + 2'-deoxyguanosine  (intracellular)
   Genes: BN419_0141

9. 2'-Deoxyguanosine 5'-triphosphate diphosphohydrolase (MNXR3894_i), EC 3.5.4.25, 3.6.1.-, 3.6.1.19, 3.6.1.23, 3.6.1.55, 3.6.1.56
   H2O + dGTP(3-) ⇌ H(+) + diphosphate(3-) + dGMP(2-)  (intracellular)
   Genes: BN419_1457

10. 5-phosphoribosylamine:diphosphate phospho-alpha-D-ribosyltransferase (glutamate-amidating) (MNXR55597_i), EC 2.4.2.14
   H2O + L-glutamine zwitterion + 5-phosphoribosyl diphosphate ⇌ diphosphate(3-) + 5-phosphonato-D-ribosylaminium(1-) + L-glutamate  (intracellular)
   Genes: BN419_2123 or BN419_2124

11. Xanthosine-5'-phosphate:L-glutamine amido-ligase (AMP-forming) (MNXR32727_i), EC 6.3.4.1, 6.3.5.2
   H2O + 5'-xanthylate(2-) + ATP + L-glutamine zwitterion ⇌ 2 H(+) + diphosphate(3-) + GMP(3-) + AMP + L-glutamate  (intracellular)
   Genes: BN419_1314

12. 5'-Phosphoribosylformylglycinamide:L-glutamine amido-ligase (ADP-forming) (MNXR55855_i), EC 6.3.5.3
   H2O + ATP + L-glutamine zwitterion + N(2)-formyl-N(1)-(5-phospho-D-ribosyl)glycinamide(2-) ⇌ H(+) + 2-(Formamido)-N1-(5-prime-phosphoribosyl)acetamidine + ADP + L-glutamate + phosphate  (intracellular)
   Genes: BN419_2125 or BN419_2126 or BN419_2128

13. 2-(Formamido)-N1-(5-phosphoribosyl)acetamidine cyclo-ligase (ADP-forming) (MNXR55853_i), EC 6.3.3.1
   H(+) + ATP + 2-(Formamido)-N1-(5-prime-phosphoribosyl)acetamidine ⇌ H(+) + 5-amino-1-(5-phosphonato-D-ribosyl)imidazol-3-ium + ADP + phosphate  (intracellular)
   Genes: BN419_2122

14. 5-amino-1-(5-phospho-D-ribosyl)imidazole:carbon-dioxide ligase (ADP-forming) (MNXR590_i), EC 6.3.4.18
   2 H(+) + 5-carboxylatoamino-1-(5-O-phosphonato-D-ribosyl)imidazole(3-) + ADP + phosphate ⇌ ATP + 5-amino-1-(5-phosphonato-D-ribosyl)imidazol-3-ium + bicarbonate  (intracellular)
   Genes: BN419_2131

15. Xanthosine-5'-phosphate:ammonia ligase (AMP-forming) (MNXR2788_i), EC 6.3.4.1, 6.3.5.2
   2 H(+) + diphosphate(3-) + GMP(3-) + AMP ⇌ NH4(+) + 5'-xanthylate(2-) + ATP  (intracellular)
   Genes: BN419_1314

16. Adenine aminohydrolase (MNXR473_i), EC 3.5.4.2
   H(+) + adenine + H2O ⇌ NH4(+) + hypoxanthine  (intracellular)
   Genes: BN419_2094

17. Deoxyinosine:orthophosphate ribosyltransferase (MNXR4527_i), EC 2.4.2.1, 2.4.2.4
   hypoxanthine + 2-deoxy-alpha-D-ribose 1-phosphate(2-) ⇌ phosphate + 2'-deoxyinosine  (intracellular)
   Genes: BN419_2235 or BN419_2345

18. inosine:phosphate alpha-D-ribosyltransferase (MNXR4526_i), EC 2.4.2.1, 2.4.2.15, 2.4.2.44
   hypoxanthine + alpha-D-ribose 1-phosphate(2-) ⇌ inosine + phosphate  (intracellular)
   Genes: BN419_2235 or BN419_2345

19. Inosine 5'-monophosphate phosphohydrolase (MNXR3873_i), EC 3.1.3.1, 3.1.3.31, 3.1.3.5
   inosine + phosphate ⇌ IMP(2-) + H2O  (intracellular)
   Genes: BN419_0141

20. IMP:L-aspartate ligase (GDP-forming) (MNXR54990_i), EC 6.3.4.4
   H(+) + IMP(2-) + L-aspartate(1-) + GTP ⇌ 2 H(+) + GDP(2-) + N(6)-(1,2-dicarboxylatoethyl)-AMP(4-) + phosphate  (intracellular)
   Genes: BN419_0059

21. N6-(1,2-dicarboxyethyl)AMP AMP-lyase (fumarate-forming) (MNXR514_i), EC 4.3.2.2
   AMP + fumarate(2-) ⇌ N(6)-(1,2-dicarboxylatoethyl)-AMP(4-)  (intracellular)
   Genes: BN419_2130

22. ATP:GMP phosphotransferase (MNXR55568_i), EC 2.7.4.8
   H(+) + GMP(3-) + ATP ⇌ GDP(2-) + ADP  (intracellular)
   Genes: BN419_2200

23. polyribonucleotide:phosphate guanylyltransferase (MNXR59154_i), EC 2.7.7.8
   A 3'-phosphopolynucleotide + phosphate ⇌ GDP(2-) + A 3'-phosphopolynucleotide  (intracellular)
   Genes: BN419_1563

24. polyribonucleotide:phosphate adenylyltransferase (MNXR59152_i), EC 2.7.7.8
   A 3'-phosphopolynucleotide + phosphate ⇌ A 3'-phosphopolynucleotide + ADP  (intracellular)
   Genes: BN419_1563

25. ATP:polynucleotide adenylyltransferase (MNXR59150_i), EC 2.7.7.19, 2.7.7.48, 2.7.7.6
   ATP + A 3'-phosphopolynucleotide ⇌ diphosphate(3-) + A 3'-phosphopolynucleotide  (intracellular)
   Genes: BN419_0296 or BN419_0297 or BN419_2199 or BN419_3042 or BN419_3099

26. GTP:RNA guanylyltransferase (DNA-directed) (MNXR59156_i), EC 2.7.7.48, 2.7.7.6
   A 3'-phosphopolynucleotide + GTP ⇌ diphosphate(3-) + A 3'-phosphopolynucleotide  (intracellular)
   Genes: BN419_0296 or BN419_0297 or BN419_2199 or BN419_3042 or BN419_3099

27. Deoxyadenosine 5'-triphosphate:DNA deoxynucleotidyltransferase (DNA-directed) (MNXR14582_i), EC 2.7.7.7
   diphosphate(3-) + DNA ⇌ dATP + DNA  (intracellular)
   Genes: BN419_0002 or BN419_0172 or BN419_1551 or BN419_1737 or BN419_1832 or BN419_1843 or BN419_3212 or BN419_3214

28. 2'-Deoxyadenosine 5'-triphosphate:oxydized-thioredoxin 2'-oxidoreductase (MNXR4645_i), EC 1.17.4.2
   thioredoxin + ATP ⇌ thioredoxin disulfide + H2O + dATP  (intracellular)
   Genes: BN419_0324

29. ATP:dADP phosphotransferase (MNXR55765_i), EC 2.7.4.6
   ATP + dADP ⇌ dATP + ADP  (intracellular)
   Genes: BN419_2318 or BN419_1837

30. dATP:pyruvate 2-O-phosphotransferase (MNXR59224_i), EC 2.7.1.40
   pyruvate + dATP ⇌ H(+) + dADP + phosphoenolpyruvate  (intracellular)
   Genes: BN419_1837 or BN419_2318

31. 2'-Deoxyadenosine 5'-diphosphate:oxidized-thioredoxin 2'-oxidoreductase (MNXR55886_i), EC 1.17.4.1
   thioredoxin + ADP ⇌ thioredoxin disulfide + H2O + dADP  (intracellular)
   Genes: BN419_2598 or BN419_2599

32. ATP:dAMP phosphotransferase (MNXR55198_i), EC 2.7.4.11, 2.7.4.3
   dADP + ADP ⇌ ATP + dAMP  (intracellular)
   Genes: BN419_3104

33. 2'-Deoxyadenosine 5'-monophosphate phosphohydrolase (MNXR3879_i), EC 3.1.3.5
   H2O + dAMP ⇌ 2'-deoxyadenosine + phosphate  (intracellular)
   Genes: BN419_0141

34. Deoxyadenosine:orthophosphate ribosyltransferase (MNXR4523_i), EC 2.4.2.1, 2.4.2.4
   adenine + 2-deoxy-alpha-D-ribose 1-phosphate(2-) ⇌ 2'-deoxyadenosine + phosphate  (intracellular)
   Genes: BN419_2235 or BN419_2345

35. ATP:deoxyadenosine 5'-phosphotransferase (MNXR1405_i), EC 2.7.1.74, 2.7.1.76
   H(+) + dAMP + ADP ⇌ ATP + 2'-deoxyadenosine  (intracellular)
   Genes: BN419_0141

36. 2'-Deoxyguanosine 5'-triphosphate:oxydized-thioredoxin 2'-oxidoreductase (MNXR4647_i), EC 1.17.4.2
   thioredoxin + GTP ⇌ thioredoxin disulfide + H2O + dGTP(3-)  (intracellular)
   Genes: BN419_0324

37. ATP:dGDP phosphotransferase (MNXR55762_i), EC 2.7.4.6
   H(+) + ATP + dGDP ⇌ dGTP(3-) + ADP  (intracellular)
   Genes: BN419_2318 or BN419_1837

38. Deoxyguanosine 5'-triphosphate:DNA deoxynucleotidyltransferase (DNA-directed) (MNXR14583_i), EC 2.7.7.7
   diphosphate(3-) + DNA ⇌ dGTP(3-) + DNA  (intracellular)
   Genes: BN419_0002 or BN419_0172 or BN419_1551 or BN419_1737 or BN419_1832 or BN419_1843 or BN419_3212 or BN419_3214

39. dGTP:pyruvate 2-O-phosphotransferase (MNXR59293_i), EC 2.7.1.40
   pyruvate + dGTP(3-) ⇌ H(+) + dGDP + phosphoenolpyruvate  (intracellular)
   Genes: BN419_1837 or BN419_2318

40. AMP:diphosphate phospho-D-ribosyltransferase (MNXR54984_i), EC 2.4.2.7, 2.4.2.8
   adenine + 5-phosphoribosyl diphosphate ⇌ diphosphate(3-) + AMP  (intracellular)
   Genes: BN419_1782

41. Inosine 5'-triphosphate pyrophosphohydrolase (MNXR3904_i), EC 3.6.1.-, 3.6.1.19, 3.6.1.8
   H2O + ITP(3-) ⇌ H(+) + diphosphate(3-) + IMP(2-)  (intracellular)
   Genes: BN419_1457

42. IMP:NAD+ oxidoreductase (MNXR3100_i), EC 1.1.1.205
   H(+) + NADH(2-) + 5'-xanthylate(2-) ⇌ IMP(2-) + H2O + NAD(+)  (intracellular)
   Genes: BN419_0146 or BN419_3283

43. IMP 1,2-hydrolase (decyclizing) (MNXR3099_i), EC 2.1.2.3, 3.5.4.10
   IMP(2-) + H2O ⇌ 5-formamido-1-(5-phospho-D-ribosyl)imidazole-4-carboxamide(2-)  (intracellular)
   Genes: BN419_2120

44. 10-Formyltetrahydrofolate:5'-phosphoribosyl-5-amino-4-imidazolecarboxamide formyltransferase (MNXR588_i), EC 2.1.2.3
   10-formyltetrahydrofolate(2-) + 5-amino-1-(5-phospho-D-ribosyl)imidazole-4-carboxamide(2-) ⇌ 5-formamido-1-(5-phospho-D-ribosyl)imidazole-4-carboxamide(2-) + (6S)-5,6,7,8-tetrahydrofolate  (intracellular)
   Genes: BN419_2120 or BN419_2121 or BN419_2260

45. 5-formaminoimidazole-4-carboxamide-1-beta-D-ribofuranosyl 5'-monophosphate synthetase (MNXR589_i), EC 6.3.4.-
   ATP + 5-amino-1-(5-phospho-D-ribosyl)imidazole-4-carboxamide(2-) + formate ⇌ 5-formamido-1-(5-phospho-D-ribosyl)imidazole-4-carboxamide(2-) + ADP + phosphate  (intracellular)
   Genes: BN419_2120

46. 10-Formyltetrahydrofolate:5'-phosphoribosylglycinamide formyltransferase (MNXR2551_i), EC 2.1.2.2
   H(+) + N(2)-formyl-N(1)-(5-phospho-D-ribosyl)glycinamide(2-) + (6S)-5,6,7,8-tetrahydrofolate ⇌ 10-formyltetrahydrofolate(2-) + N(1)-(5-phospho-D-ribosyl)glycinamide(1-)  (intracellular)
   Genes: BN419_2121 or BN419_2120 or BN419_2260

47. 5-Phospho-D-ribosylamine:glycine ligase (ADP-forming) (MNXR4421_i), EC 6.3.4.13
   H(+) + N(1)-(5-phospho-D-ribosyl)glycinamide(1-) + ADP + phosphate ⇌ glycine + ATP + 5-phosphonato-D-ribosylaminium(1-)  (intracellular)
   Genes: BN419_2119

48. GTP diphosphohydrolase (diphosphate-forming) (MNXR3897_i), EC 3.5.4.25, 3.6.1.19, 3.6.1.55, 3.6.1.8, 3.6.1.9
   H2O + GTP ⇌ H(+) + diphosphate(3-) + GMP(3-)  (intracellular)
   Genes: BN419_1457

49. Guanosine 5'-monophosphate phosphohydrolase (MNXR3882_i), EC 3.1.3.1, 3.1.3.2, 3.1.3.25, 3.1.3.31, 3.1.3.5, 3.1.3.6, 3.6.1.11
   guanosine + phosphate ⇌ GMP(3-) + H2O  (intracellular)
   Genes: BN419_0141

50. GMP:diphosphate 5-phospho-alpha-D-ribosyltransferase (MNXR55611_i), EC 2.4.2.22, 2.4.2.7, 2.4.2.8
   guanine + 5-phosphoribosyl diphosphate ⇌ diphosphate(3-) + GMP(3-)  (intracellular)
   Genes: BN419_2268 or BN419_1782

51. XTP pyrophosphohydrolase (MNXR3896_i), EC 3.6.1.-, 3.6.1.19
   H(+) + diphosphate(3-) + 5'-xanthylate(2-) ⇌ XTP(3-) + H2O  (intracellular)
   Genes: BN419_1457

52. XMP:pyrophosphate phosphoribosyltransferase (MNXR56050_i), EC 2.4.2.22, 2.4.2.8
   9H-xanthine + 5-phosphoribosyl diphosphate ⇌ diphosphate(3-) + 5'-xanthylate(2-)  (intracellular)
   Genes: BN419_2268

53. 2'-Deoxyinosine-5'-triphosphate pyrophosphohydrolase (MNXR55792_i), EC 3.6.1.-, 3.6.1.19
   dITP + H2O ⇌ H(+) + diphosphate(3-) + dIMP  (intracellular)
   Genes: BN419_1457

54. 1-(5'-Phosphoribosyl)-5-amino-4-imidazolecarboxamide:pyrophosphate phosphoribosyltransferase (MNXR54985_i), EC 2.4.2.7
   5-phosphoribosyl diphosphate + 5-amino-4-imidazolecarboxyamide ⇌ diphosphate(3-) + 5-amino-1-(5-phospho-D-ribosyl)imidazole-4-carboxamide(2-)  (intracellular)
   Genes: BN419_1782

55. 1-(5'-Phosphoribosyl)-5-amino-4-(N-succinocarboxamide)-imidazole AMP-lyase (MNXR515_i), EC 4.3.2.2
   (2S)-2-[5-amino-1-(5-O-phosphonato-beta-D-ribosyl)imidazole-4-carboxamido]succinate ⇌ 5-amino-1-(5-phospho-D-ribosyl)imidazole-4-carboxamide(2-) + fumarate(2-)  (intracellular)
   Genes: BN419_2130

56. Xanthosine 5'-phosphate phosphohydrolase (MNXR3872_i), EC 3.1.3.5
   H2O + 5'-xanthylate(2-) ⇌ xanthosine + phosphate  (intracellular)
   Genes: BN419_0141

57. Xanthosine:orthophosphate ribosyltransferase (MNXR4528_i), EC 2.4.2.-, 2.4.2.1
   9H-xanthine + alpha-D-ribose 1-phosphate(2-) ⇌ xanthosine + phosphate  (intracellular)
   Genes: BN419_2235 or BN419_2345

58. ATP:GDP phosphotransferase (MNXR55757_i), EC 2.7.4.6, 2.7.4.8
   H(+) + GTP + ADP ⇌ ATP + GDP(2-)  (intracellular)
   Genes: BN419_2318 or BN419_1837

59. ATP:carbamate phosphotransferase (MNXR1064_i), EC 2.7.2.2
   2 H(+) + carbamoyl phosphate(2-) + ADP ⇌ CO(2) + NH4(+) + ATP  (intracellular)
   Genes: BN419_0042

60. ATP:D-ribose-5-phosphate diphosphotransferase (MNXR55861_i), EC 2.7.6.1
   H(+) + AMP + 5-phosphoribosyl diphosphate ⇌ ATP + D-ribose 5-phosphate  (intracellular)
   Genes: BN419_0213 or BN419_0588

61. D-Ribose 1,5-phosphomutase (MNXR55844_i), EC 5.4.2.2, 5.4.2.7
   alpha-D-ribose 1-phosphate(2-) ⇌ D-ribose 5-phosphate  (intracellular)
   Genes: BN419_2346 or BN419_2942

62. ADP-ribose ribophosphohydrolase (MNXR54983_i), EC 3.6.1.-, 3.6.1.13, 3.6.1.21, 3.6.1.53
   H2O + ADP-D-ribose ⇌ 2 H(+) + AMP + D-ribose 5-phosphate  (intracellular)
   Genes: BN419_2358

63. 1-(5-Phosphoribosyl)-5-amino-4-carboxyimidazole:L-aspartate ligase (ADP-forming) (MNXR4425_i), EC 6.3.2.6
   H(+) + (2S)-2-[5-amino-1-(5-O-phosphonato-beta-D-ribosyl)imidazole-4-carboxamido]succinate + ADP + phosphate ⇌ ATP + L-aspartate(1-) + 5-amino-1-(5-phosphonato-D-ribosyl)imidazole-4-carboxylate  (intracellular)
   Genes: BN419_2129

64. 5-carboxyamino-1-(5-phospho-D-ribosyl)imidazole carboxymutase (MNXR591_i), EC 5.4.99.18
   5-amino-1-(5-phosphonato-D-ribosyl)imidazole-4-carboxylate ⇌ 5-carboxylatoamino-1-(5-O-phosphonato-D-ribosyl)imidazole(3-)  (intracellular)
   Genes: BN419_2132

65. ATP:ADP phosphatransferase (MNXR883_i), EC 2.4.2.12, 2.7.4.6, 3.6.4.10
   ATP + ADP ⇌ ATP + ADP  (intracellular)
   Genes: BN419_2318 or BN419_1837

66. ATP:AMP phosphotransferase (MNXR479_i), EC 2.7.4.3
   AMP + ATP ⇌ 2 ADP  (intracellular)
   Genes: BN419_3104

67. ATP:IDP phosphotransferase (MNXR55766_i), EC 2.7.4.6
   H(+) + ATP + IDP ⇌ ITP(3-) + ADP  (intracellular)
   Genes: BN419_2318

68. ATP:GTP 3'-diphosphotransferase (MNXR55610_i), EC 2.7.6.5
   H(+) + AMP + guanosine 3'-diphosphate 5'-triphosphate ⇌ ATP + GTP  (intracellular)
   Genes: BN419_1174 or BN419_1781

69. ATP:dIDP phosphotransferase (MNXR55758_i), EC 2.7.4.6
   dIDP + ATP ⇌ dITP + ADP  (intracellular)
   Genes: BN419_2318

70. ATP:adenosine 5'-phosphotransferase (MNXR486_i), EC 2.7.1.20, 2.7.1.74
   H(+) + AMP + ADP ⇌ adenosine + ATP  (intracellular)
   Genes: BN419_0141

71. Adenosine 5'-monophosphate phosphohydrolase (MNXR3880_i), EC 3.1.3.1, 3.1.3.2, 3.1.3.31, 3.1.3.5, 3.1.3.6, 3.6.1.11, 3.6.1.5, 3.6.1.9
   adenosine + phosphate ⇌ AMP + H2O  (intracellular)
   Genes: BN419_0141

72. Adenosine:phosphate alpha-D-ribosyltransferase (MNXR4522_i), EC 2.4.2.1, 2.4.2.28
   adenosine + phosphate ⇌ adenine + alpha-D-ribose 1-phosphate(2-)  (intracellular)
   Genes: BN419_2235 or BN419_2345

73. Adenosine ribohydrolase (MNXR56080_i), EC 3.2.2.1, 3.2.2.7, 3.2.2.8
   H2O + adenosine ⇌ adenine + beta-D-ribose  (intracellular)
   Genes: BN419_2235 or BN419_2345

74. guanosine:phosphate alpha-D-ribosyltransferase (MNXR4524_i), EC 2.4.2.1, 2.4.2.15
   guanine + alpha-D-ribose 1-phosphate(2-) ⇌ guanosine + phosphate  (intracellular)
   Genes: BN419_2235 or BN419_2345